Xanthosine utilization (xap region) in an organism or community that the file does not name
Subsystem of MEint3864Balanced (celawson87/reverseEcology), a genome-scale metabolic model of an organism or community that the file does not name. It holds 7 reactions and 1 gene.

1. Deoxyguanosine:orthophosphate ribosyltransferase, EC 2.4.2.1, 2.4.2.4
   H+ + Phosphate + Deoxyguanosine ⇌ Guanine + deoxyribose-1-phosphate  (cytoplasm)
   Genes: kb|g.236119.CDS.605

2. guanosine:orthophosphate ribosyltransferase, EC 2.4.2.1, 2.4.2.15
   H+ + Phosphate + Guanosine ⇌ Guanine + Ribose 1-phosphate  (cytoplasm)
   Genes: kb|g.236119.CDS.605

3. Xanthosine:orthophosphate ribosyltransferase, EC 2.4.2.1
   H+ + Phosphate + Xanthosine ⇌ Ribose 1-phosphate + XAN  (cytoplasm)
   Genes: kb|g.236119.CDS.605

4. Adenosine:orthophosphate ribosyltransferase, EC 2.4.2.1
   H+ + Phosphate + Adenosine ⇌ Ribose 1-phosphate + Adenine  (cytoplasm)
   Genes: kb|g.236119.CDS.605

5. Deoxyadenosine:orthophosphate ribosyltransferase, EC 2.4.2.1, 2.4.2.4
   H+ + Phosphate + Deoxyadenosine ⇌ deoxyribose-1-phosphate + Adenine  (cytoplasm)
   Genes: kb|g.236119.CDS.605

6. Deoxyinosine:orthophosphate ribosyltransferase, EC 2.4.2.1, 2.4.2.4
   H+ + Phosphate + Deoxyinosine ⇌ deoxyribose-1-phosphate + HYXN  (cytoplasm)
   Genes: kb|g.236119.CDS.605

7. inosine:orthophosphate ribosyltransferase, EC 2.4.2.1, 2.4.2.15
   H+ + Phosphate + Inosine ⇌ Ribose 1-phosphate + HYXN  (cytoplasm)
   Genes: kb|g.236119.CDS.605